filtered-Reactions.tbl (DriesClose/Validation-PaRMMoSaHN): thiazole component of thiamine diphosphate biosynthesis I
Organism: an organism or community that the file does not name
3 reactions and 6 genes.

1. 1-Deoxy-D-xylulose-5-phosphate pyruvate-lyase (carboxylating), EC 2.2.1.7, 4.1.3.37
   H+ + Pyruvate + Glyceraldehyde3-phosphate => CO2 + 1-deoxy-D-xylulose5-phosphate  (cytosol)
   Genes: KDHFCO_03955 or KDHFCO_05335 or KDHFCO_05340

2. RXN-9787, EC 2.8.1.7
   L-Cysteine + a [ThiI sulfur-carrier protein]-L-cysteine => L-Alanine + a ThiI persulfide  (cytosol)
   Genes: KDHFCO_02625 or KDHFCO_10230 or KDHFCO_10595

3. RXN-9788, EC 2.8.1.7
   2 Reducedferredoxin + a ThiI persulfide + Adenylated-ThiS-Proteins => AMP + 2 Oxidizedferredoxin + a [ThiI sulfur-carrier protein]-L-cysteine + C-terminal Gly-NH-CH(2)-C(O)SH residue  (cytosol)
   Genes: KDHFCO_02625 or KDHFCO_10230 or KDHFCO_10595

Genes: KDHFCO_03955, KDHFCO_05335, KDHFCO_05340, KDHFCO_02625, KDHFCO_10230, KDHFCO_10595